Organism: Saccharomyces cerevisiae
Category: Metabolic

Description
The biosynthesis of cardiolipin (CL) begins in the endoplasmic reticulum. Glycerone phosphate interacts with an NADPH resulting in the release of NADP and glycerol 3-phosphate. Glycerol 3-phosphate reacts with glycerol-3-phosphate O-acyltransferase resulting in the release of 1-acyl-sn-glycerol 3-phosphate (lysophosphatidic acid or LysoPA). The resulting compound reacts with an acyl-CoA via lysophosphatidate acyltransferase, resulting in the release of a phosphatidic acid (PA or 1,2-diacyl-sn-glycerol 3-phosphate). Phosphatidic acid is transported to the mitochondrial outer membrane. Once in, it gets transported into the mitochondrial inner membrane. The phosphatidic acid reacts with cytidine triphosphate through a phosphatidate cytidyltransferase resulting in the release of a CDP-diacylglycerol (CDP-DG). The resulting compound reacts with a glycerol 3-phosphate through a CDP-diacylglycerol-glycerol-3-phosphate 3-phosphatidyltransferase resulting in the release of cytidine monophosphate and phosphatidylglycerophosphate (PGP). PGP reacts with phosphatidylglycerophosphatase GEP4 resulting in the release of phosphatidylglycerol (PG). PG reacts with a CDP-DG through a cardiolipin synthase resulting in the release of CL and cytidine monophosphate. Cardiolipin remodelling begins with the removal of an acyl chain to form 1-monolysocardiolipin (1-MLCL) via the lipase Cld1p. This is followed by the enzyme Taz1p transferring an acyl chain from a phospholipid (e.g. phosphatidylcholine) to reform cardiolipin.

Proteins
Glycerol-3-phosphate O-acyltransferase 2 (GPT2, P36148); Glycerol-3-phosphate O-acyltransferase 1 (SCT1, P32784); acyl-CoA:lyso-phospholipid acyltransferase (ALE1, Q08548); Probable 1-acyl-sn-glycerol-3-phosphate acyltransferase (SLC1, P33333); Lipase 4 (TGL4, P36165); Lysophosphatidic acid:oleoyl-CoA acyltransferase 1 (LOA1, Q06508); Lipase 5 (TGL5, Q12043); CDP-diacylglycerol--glycerol-3-phosphate 3-phosphatidyltransferase (PGS1, P25578); Phosphatidate cytidylyltransferase, mitochondrial (TAM41, P53230); Phosphatidylglycerophosphatase GEP4, mitochondrial (GEP4, P38812); Protein UPS1, mitochondrial (UPS1, Q05776); Mitochondrial distribution and morphology protein 34 (MDM34, P53083); Phosphatidate cytidylyltransferase (CDS1, P38221); Mitochondrial distribution and morphology protein 35 (MDM35, O60200); Maintenance of mitochondrial morphology protein 1 (MMM1, P41800); Mitochondrial distribution and morphology protein 10 (MDM10, P18409); Mitochondrial distribution and morphology protein 12 (MDM12, Q92328); Cardiolipin synthase (CMP-forming) (CRD1, Q07560); lipase Cldp1 (CENPK1137D_3078, N1P9W4); transacylase Taz1p (CENPK1137D_1833, N1NWI7)

Metabolites
(2E)-Hexadecenoyl-CoA; 1-MLCL(0:0/16:0/16:0/16:0); 1-palmitoylglycerol 3-phosphate; 2-MLCL(16:0/16:0/16:0/0:0); CDP-DG(14:0/20:0); CL(14:0/20:0/14:0/20:0); Coenzyme A; Cytidine monophosphate; Cytidine triphosphate; Glycerol 3-phosphate; Glycerone phosphate; Hydrogen Ion; NADP; NADPH; PA(16:0/16:0); PG(14:0/20:0); PGP(14:0/20:0); Palmityl-CoA; Phosphate; Pyrophosphate; Water

Reactions
1. Hydrogen Ion + Glycerone phosphate + NADPH => NADP + Glycerol 3-phosphate
2. (2E)-Hexadecenoyl-CoA + Glycerol 3-phosphate => Coenzyme A + 1-palmitoylglycerol 3-phosphate; catalyst: Glycerol-3-phosphate O-acyltransferase (GPT2, SCT1)
3. Palmityl-CoA + 1-palmitoylglycerol 3-phosphate => Coenzyme A + PA(16:0/16:0); catalyst: oleoyl-CoA: lysophosphatidate acyltransferase (LOA1, ALE1, TGL4, SLC1, TGL5)
4. Transport: PA(16:0/16:0) [Mitochondrial Outer Membrane] => PA(16:0/16:0) [Inner Membrane]; transporter: Ups1/Mdm35p heterodimer (UPS1, MDM35)
5. Transport: PA(16:0/16:0) [Endoplasmic Reticulum] => PA(16:0/16:0) [Mitochondrial Outer Membrane]; transporter: ERMES COMPLEX (MMM1, MDM12, MDM10, MDM34)
6. Cytidine triphosphate + Hydrogen Ion + PA(16:0/16:0) => CDP-DG(14:0/20:0) + Pyrophosphate; catalyst: Phosphatidate cytidylyltransferase (CDS1, TAM41); EC 2.7.7.41
7. CDP-DG(14:0/20:0) + Glycerol 3-phosphate => Cytidine monophosphate + Hydrogen Ion + PGP(14:0/20:0); catalyst: CDP-diacylglycerol--glycerol-3-phosphate 3-phosphatidyltransferase (PGS1); EC 2.7.8.5
8. Water + PGP(14:0/20:0) => Phosphate + PG(14:0/20:0); catalyst: Phosphatidylglycerophosphatase GEP4, mitochondrial (GEP4); EC 3.1.3.27
9. CDP-DG(14:0/20:0) + PG(14:0/20:0) => Cytidine monophosphate + Hydrogen Ion + CL(14:0/20:0/14:0/20:0); catalyst: Cardiolipin synthase (CMP-forming) (CRD1); EC 2.7.8.41
10. CL(14:0/20:0/14:0/20:0) => CL(14:0/20:0/14:0/20:0) (the change is not specified)
11. CL(14:0/20:0/14:0/20:0) => 1-MLCL(0:0/16:0/16:0/16:0); catalyst: lipase Cldp1 (CENPK1137D_3078)
12. 1-MLCL(0:0/16:0/16:0/16:0) => 2-MLCL(16:0/16:0/16:0/0:0)
13. 2-MLCL(16:0/16:0/16:0/0:0) => 2-MLCL(16:0/16:0/16:0/0:0) (the change is not specified)
14. 2-MLCL(16:0/16:0/16:0/0:0) => CL(14:0/20:0/14:0/20:0); catalyst: transacylase Taz1p (CENPK1137D_1833)

Pathway: Cardiolipin Biosynthesis CL(14:0/20:0/14:0/20:0) (SMP0008455, PW009313)